One subsystem of KBase model GCF_000828835.1, a genome-scale metabolic model of Thioploca ingrica: 4 reactions and 7 genes.
The model file names no subsystems; reactions are grouped by the subsystem or pathway that their identifiers have in BiGG, VMH, KEGG or MetaCyc, so a group may be only a fragment of its pathway.

1. Biotin synthase, EC 2.8.1.6
   S-Adenosyl-L-methionine + S + Dethiobiotin -> L-Methionine + H+ + BIOT + 5'-Deoxyadenosine  (cytosol)
   Genes: THII_RS04560

2. 2C-methyl-D-erythritol 2,4 cyclodiphosphate dehydratase
   NADH + H+ + 2-C-methyl-D-erythritol2-4-cyclodiphosphate -> H2O + NAD + 1-Hydroxy-2-methyl-2-butenyl 4-diphosphate  (cytosol)
   Genes: THII_RS06865

3. thiazole phosphate synthesis
   ATP + L-Tyrosine + L-Cysteine + 1-deoxy-D-xylulose5-phosphate -> H2O + CO2 + PPi + AMP + L-Alanine + 2 H+ + 4-Methyl-5--2-phosphoethyl-thiazole + 4-Hydroxy-benzylalcohol  (cytosol)
   Genes: THII_RS08585 and THII_RS02690 and THII_RS08615 and THII_RS15270 and THII_RS07300

4. S-adenosylmethione:2-demethylmenaquinone methyltransferase
   S-Adenosyl-L-methionine + 2-Demethylmenaquinone 8 -> S-Adenosyl-homocysteine + H+ + Menaquinone 8  (cytosol)

Subsystem: Cofactor and Prosthetic Group Biosynthesis